CDP-diacylglycerol biosynthesis III in Phenylobacterium zucineum
Subsystem of Phenylobacterium-zucineum (paromita98/RECONSTRUCTION-OF-GENOME-SCALE-METABOLIC-MODEL), a genome-scale metabolic model of Phenylobacterium zucineum. It holds 34 reactions and 1 gene.

1. sn-Glycerol-3-phosphate:NAD+ 2-oxidoreductase (rxn00611_c0), EC 1.1.1.94
   H+ + NADH + Glycerone-phosphate → NAD + Glycerol-3-phosphate  (cytosol)
   Genes: NC_011144_1_3856386_3857354

2. sn-Glycerol-3-phosphate:NADP+ 2-oxidoreductase (rxn00612_c0), EC 1.1.1.94
   H+ + NADPH + Glycerone-phosphate → NADP + Glycerol-3-phosphate  (cytosol)
   Genes: NC_011144_1_3856386_3857354

3. Acyl-CoA:2-acyl-sn-glycerol-3-phosphate O-acyltransferase (rxn06141_c0), EC 2.3.1.51
   Acyl-CoA + 2-Acyl-sn-glycerol 3-phosphate → H+ + CoA + 1,2-diacyl-sn-glycerol 3-phosphate  (cytosol)

4. CTP:phosphatidate cytidyltransferase (rxn06043_c0), EC 2.7.7.41
   CTP + 1,2-diacyl-sn-glycerol 3-phosphate ⇌ H+ + PPi + CDP-diacylglycerol  (cytosol)

5. 1-tetradecanoyl-sn-glycerol 3-phosphate O-acyltransferase (n-C12:0) (rxn08083_c0), EC 2.3.1.51
   H+ + Dodecanoyl-ACP + 1-dodecanoyl-sn-glycerol 3-phosphate → ACP + 1,2-didodecanoyl-sn-glycerol 3-phosphate  (cytosol)

6. 1-tetradecanoyl-sn-glycerol 3-phosphate O-acyltransferase (n-C14:0) (rxn08084_c0), EC 2.3.1.51
   H+ + Myristoyl-ACP + 1-tetradecanoyl-sn-glycerol 3-phosphate ⇌ ACP + 1,2-ditetradecanoyl-sn-glycerol 3-phosphate  (cytosol)

7. CDP-diacylglycerol synthetase (n-C14:0) (rxn08307_c0), EC 2.7.7.41
   CTP + 1,2-ditetradecanoyl-sn-glycerol 3-phosphate → H+ + PPi + CDP-1,2-ditetradecanoylglycerol  (cytosol)

8. CDP-diacylglycerol synthetase (n-C12:0) (rxn08306_c0), EC 2.7.7.41
   CTP + 1,2-didodecanoyl-sn-glycerol 3-phosphate → H+ + PPi + CDP-1,2-didodecanoylglycerol  (cytosol)

9. 1-tetradec-7-enoyl-sn-glycerol 3-phosphate O-acyltransferase (n-C14:1) (rxn08085_c0), EC 2.3.1.51
   Tetradecenoyl-ACP + 1-tetradec-7-enoyl-sn-glycerol 3-phosphate → ACP + 1,2-ditetradec-7-enoyl-sn-glycerol 3-phosphate  (cytosol)

10. CDP-diacylglycerol synthetase (n-C14:1) (rxn08308_c0), EC 2.7.7.41
   CTP + 1,2-ditetradec-7-enoyl-sn-glycerol 3-phosphate → H+ + PPi + CDP-1,2-ditetradec-7-enoylglycerol  (cytosol)

11. 1-hexadecanoyl-sn-glycerol 3-phosphate O-acyltransferase (n-C16:0) (rxn08086_c0), EC 2.3.1.51
   Palmitoyl-ACP + 1-hexadecanoyl-sn-glycerol 3-phosphate → ACP + 1,2-dihexadecanoyl-sn-glycerol 3-phosphate  (cytosol)

12. CDP-diacylglycerol synthetase (n-C16:0) (rxn08309_c0), EC 2.7.7.41
   CTP + 1,2-dihexadecanoyl-sn-glycerol 3-phosphate → H+ + PPi + CDP-1,2-dihexadecanoylglycerol  (cytosol)

13. 1-hexadec-7-enoyl-sn-glycerol 3-phosphate O-acyltransferase (n-C16:1) (rxn08087_c0), EC 2.3.1.51
   Hexadecenoyl-ACP + 1-hexadec-9-enoyl-sn-glycerol 3-phosphate → ACP + 1,2-dihexadec-9-enoyl-sn-glycerol 3-phosphate  (cytosol)

14. CDP-diacylglycerol synthetase (n-C16:1) (rxn08310_c0), EC 2.7.7.41
   CTP + 1,2-dihexadec-9-enoyl-sn-glycerol 3-phosphate → H+ + PPi + CDP-1,2-dihexadec-9-enoylglycerol  (cytosol)

15. 1-octadecanoyl-sn-glycerol 3-phosphate O-acyltransferase (n-C18:0) (rxn08088_c0), EC 2.3.1.51
   H+ + Octadecanoyl-ACP + 1-octadecanoyl-sn-glycerol 3-phosphate → ACP + 1,2-dioctadecanoyl-sn-glycerol 3-phosphate  (cytosol)

16. CDP-diacylglycerol synthetase (n-C18:0) (rxn08311_c0), EC 2.7.7.41
   CTP + 1,2-dioctadecanoyl-sn-glycerol 3-phosphate → H+ + PPi + CDP-1,2-dioctadecanoylglycerol  (cytosol)

17. 1-octadec-7-enoyl-sn-glycerol 3-phosphate O-acyltransferase (n-C18:1) (rxn08089_c0), EC 2.3.1.51
   Octadecenoyl-ACP + 1-octadec-11-enoyl-sn-glycerol 3-phosphate → ACP + 1,2-dioctadec-11-enoyl-sn-glycerol 3-phosphate  (cytosol)

18. CDP-diacylglycerol synthetase (n-C18:1) (rxn08312_c0), EC 2.7.7.41
   CTP + 1,2-dioctadec-11-enoyl-sn-glycerol 3-phosphate → H+ + PPi + CDP-1,2-dioctadec-11-enoylglycerol  (cytosol)

19. palmitoyl-1-acylglycerol-3-phosphate O-acyltransferase (rxn10211_c0), EC 2.3.1.51
   Palmitoyl-CoA + 1-hexadecanoyl-sn-glycerol 3-phosphate → CoA + 1,2-dihexadecanoyl-sn-glycerol 3-phosphate  (cytosol)

20. myristoyl-1-acylglycerol-3-phosphate O-acyltransferase (rxn10212_c0), EC 2.3.1.51
   H+ + Myristoyl-CoA + 1-tetradecanoyl-sn-glycerol 3-phosphate → CoA + 1,2-ditetradecanoyl-sn-glycerol 3-phosphate  (cytosol)

21. stearoyl-1-acylglycerol-3-phosphate O-acyltransferase (rxn10213_c0), EC 2.3.1.51
   H+ + strcoa + 1-octadecanoyl-sn-glycerol 3-phosphate → CoA + 1,2-dioctadecanoyl-sn-glycerol 3-phosphate  (cytosol)

22. isoheptadecanoyl-1-acylglycerol-3-phosphate O-acyltransferase (rxn10214_c0), EC 2.3.1.51
   fa11coa + 1-isoheptadecanoyl-sn-glycerol 3-phosphate → H+ + CoA + 1,2-diisoheptadecanoyl-sn-glycerol 3-phosphate  (cytosol)

23. isoheptadecanoyl-phosphatidate cytidylyltransferase (rxn10220_c0), EC 2.7.7.41
   CTP + 1,2-diisoheptadecanoyl-sn-glycerol 3-phosphate ⇌ H+ + PPi + CDP-1,2-diisoheptadecanoylglycerol  (cytosol)

24. anteisoheptadecanoyl-1-acylglycerol-3-phosphate O-acyltransferase (rxn10215_c0), EC 2.3.1.51
   fa12coa + 1-anteisoheptadecanoyl-sn-glycerol 3-phosphate → H+ + CoA + 1,2-dianteisoheptadecanoyl-sn-glycerol 3-phosphate  (cytosol)

25. anteisoheptadecanoyl-phosphatidate cytidylyltransferase (rxn10221_c0), EC 2.7.7.41
   CTP + 1,2-dianteisoheptadecanoyl-sn-glycerol 3-phosphate ⇌ H+ + PPi + CDP-1,2-dianteisoheptadecanoylglycerol  (cytosol)

26. isotetradecanoyl-1-acylglycerol-3-phosphate O-acyltransferase (rxn10216_c0), EC 2.3.1.51
   fa1coa + 1-isotetradecanoyl-sn-glycerol 3-phosphate → H+ + CoA + 1,2-diisotetradecanoyl-sn-glycerol 3-phosphate  (cytosol)

27. isotetradecanoyl-phosphatidate cytidylyltransferase (rxn10222_c0), EC 2.7.7.41
   CTP + 1,2-diisotetradecanoyl-sn-glycerol 3-phosphate ⇌ H+ + PPi + CDP-1,2-diisotetradecanoylglycerol  (cytosol)

28. isopentadecanoyl-1-acylglycerol-3-phosphate O-acyltransferase (rxn10217_c0), EC 2.3.1.51
   fa3coa + 1-isopentadecanoyl-sn-glycerol 3-phosphate → H+ + CoA + 1,2-diisopentadecanoyl-sn-glycerol 3-phosphate  (cytosol)

29. isopentadecanoyl-phosphatidate cytidylyltransferase (rxn10223_c0), EC 2.7.7.41
   CTP + 1,2-diisopentadecanoyl-sn-glycerol 3-phosphate ⇌ H+ + PPi + CDP-1,2-diisopentadecanoylglycerol  (cytosol)

30. anteisopentadecanoyl-1-acylglycerol-3-phosphate O-acyltransferase (rxn10218_c0), EC 2.3.1.51
   fa4coa + 1-anteisopentadecanoyl-sn-glycerol 3-phosphate → H+ + CoA + 1,2-dianteisopentadecanoyl-sn-glycerol 3-phosphate  (cytosol)

31. anteisopentadecanoyl-phosphatidate cytidylyltransferase (rxn10224_c0), EC 2.7.7.41
   CTP + 1,2-dianteisopentadecanoyl-sn-glycerol 3-phosphate ⇌ H+ + PPi + CDP-1,2-dianteisopentadecanoylglycerol  (cytosol)

32. isohexadecanoyl-1-acylglycerol-3-phosphate O-acyltransferase (rxn10219_c0), EC 2.3.1.51
   fa6coa + 1-isohexadecanoyl-sn-glycerol 3-phosphate → H+ + CoA + 1,2-diisohexadecanoyl-sn-glycerol 3-phosphate  (cytosol)

33. isohexadecanoyl-phosphatidate cytidylyltransferase (rxn10225_c0), EC 2.7.7.41
   CTP + 1,2-diisohexadecanoyl-sn-glycerol 3-phosphate ⇌ H+ + PPi + CDP-1,2-diisohexadecanoylglycerol  (cytosol)

34. CDP-2-O-(3'-hydroxy)geranyl-3-O-geranyl-sn-glycerol synthase (rxn10457_c0), EC 2.7.7.41
   CTP + 2-O-(3’-hydroxy)geranyl-3-O-geranyl-sn-glycerol → PPi + CDP-2-O-(3’-hydroxy)geranyl-3-O-geranyl-sn-glycerol  (cytosol)